Metabolic pathways - Streptomyces vinaceus (part 7 of 9)
KEGG pathway svn01100
Organism: Streptomyces vinaceus (Prokaryotes > Bacteria > Actinomycetota > Streptomyces)
Derived from the reference map by orthology, which does not show that the pathway is active here.

[Further reactions]
- Phenylpyruvate <=> 2-Hydroxyphenylacetate. Phenylpyruvate + Oxygen <=> 2-Hydroxyphenylacetate + CO2 (R01372, EC 1.13.11.27). Catalysed by 4-hydroxyphenylpyruvate dioxygenase: hppD.
- 2-Phenylacetamide <=> Phenylacetic acid. 2-Phenylacetamide + H2O <=> Phenylacetic acid + Ammonia (R02540, EC 3.5.1.4). Catalysed by amidase: CP980_00795, CP980_05035.
- 2,5-Dihydroxybenzoate <=> Maleylpyruvate. 2,5-Dihydroxybenzoate + Oxygen <=> Maleylpyruvate (R02656, EC 1.13.11.4). Catalysed by gentisate 1,2-dioxygenase: CP980_30485.
- Maleylpyruvate <=> 3-Fumarylpyruvate (R03868, EC 5.2.1.4). Catalysed by maleylpyruvate isomerase: CP980_25175.
- L-Phenylalanine <=> 2-Phenylacetamide. L-Phenylalanine + Oxygen <=> 2-Phenylacetamide + CO2 (R00698, EC 1.11.1.21). Catalysed by catalase-peroxidase: katG (CP980_01780), katG (CP980_02865).
- L-Tyrosine + 3,4-Dihydroxy-L-phenylalanine <=> Dopaquinone. 3,4-Dihydroxy-L-phenylalanine + L-Tyrosine + Oxygen <=> Dopaquinone + 3,4-Dihydroxy-L-phenylalanine + H2O (R02078, EC 1.14.18.1). Catalysed by tyrosinase: CP980_03950, CP980_04030.
- Mandelonitrile <=> Prunasin. Prunasin + H2O <=> Mandelonitrile + D-Glucose (R02558, EC 3.2.1.21). Catalysed by beta-glucosidase: CP980_11195, CP980_22965, CP980_28295, CP980_31780; beta-glucosidase: CP980_03330, CP980_30180, CP980_30885.
- Prunasin <=> Amygdalin. Prunasin + D-Glucose <=> Amygdalin + H2O (R02985, EC 3.2.1.21). Catalysed by beta-glucosidase: CP980_11195, CP980_22965, CP980_28295, CP980_31780; beta-glucosidase: CP980_03330, CP980_30180, CP980_30885.
- Quercetin <=> Isoquercitrin. Isoquercitrin + H2O <=> Quercetin + beta-D-Glucose (R13065, EC 3.2.1.21). Catalysed by beta-glucosidase: CP980_11195, CP980_22965, CP980_28295, CP980_31780; beta-glucosidase: CP980_03330, CP980_30180, CP980_30885.
- 4-Coumaryl alcohol <=> p-Hydroxyphenyl lignin (R04007, EC 1.11.1.21). Catalysed by catalase-peroxidase: katG.
- Coniferyl alcohol <=> Guaiacyl lignin (R02596, EC 1.11.1.21). Catalysed by catalase-peroxidase: katG.
- Sinapyl alcohol <=> Syringyl lignin (R03919, EC 1.11.1.21). Catalysed by catalase-peroxidase: katG.
- Itaconate <=> Itaconyl-CoA. ATP + Itaconate + CoA <=> ADP + Orthophosphate + Itaconyl-CoA (R02404, EC 6.2.1.5). Catalysed by succinyl-CoA synthetase alpha subunit: sucD; succinyl-CoA synthetase beta subunit: CP980_13345.
- Itaconate <=> Itaconyl-CoA. Succinyl-CoA + Itaconate <=> Succinate + Itaconyl-CoA (R02407, EC 2.8.3.-). Catalysed by itaconate CoA-transferase: CP980_26175.
- 2-Deoxy-5-keto-D-gluconic acid 6-phosphate <=> 2-Deoxy-5-keto-D-gluconic acid. 2-Deoxy-5-keto-D-gluconic acid + ATP <=> 2-Deoxy-5-keto-D-gluconic acid 6-phosphate + ADP (R05661, EC 2.7.1.92). Catalysed by 5-dehydro-2-deoxygluconokinase: iolC (CP980_21745).
- D-Fructose 6-phosphate <=> D-Fructose 1,6-bisphosphate. Diphosphate + D-Fructose 6-phosphate <=> Orthophosphate + D-Fructose 1,6-bisphosphate (R00764, EC 2.7.1.90). Catalysed by ATP-dependent phosphofructokinase / diphosphate-dependent phosphofructokinase: CP980_10390, CP980_24240, CP980_28675.
- D-Ribulose 5-phosphate <=> D-Ribitol 5-phosphate. D-Ribitol 5-phosphate + NADP+ <=> D-Ribulose 5-phosphate + NADPH + H+ (R01525, EC 1.1.1.405). Catalysed by ribitol-5-phosphate 2-dehydrogenase (NADP+) / D-ribitol-5-phosphate cytidylyltransferase: CP980_07690.
- GTP <=> Guanosine 3'-diphosphate 5'-triphosphate. ATP + GTP <=> AMP + Guanosine 3'-diphosphate 5'-triphosphate (R00429, EC 2.7.6.5). Catalysed by GTP diphosphokinase / guanosine-3',5'-bis(diphosphate) 3'-diphosphatase: CP980_08645, CP980_27200.
- Guanosine 3'-diphosphate 5'-triphosphate <=> Guanosine 3',5'-bis(diphosphate). Guanosine 3'-diphosphate 5'-triphosphate + H2O <=> Guanosine 3',5'-bis(diphosphate) + Orthophosphate (R03409, EC 3.6.1.11, 3.6.1.40). Catalysed by exopolyphosphatase / guanosine-5'-triphosphate,3'-diphosphate pyrophosphatase: CP980_15150, CP980_20280.
- Guanosine 3',5'-bis(diphosphate) <=> GDP. Guanosine 3',5'-bis(diphosphate) + H2O <=> GDP + Diphosphate (R00336, EC 3.1.7.2). Catalysed by GTP diphosphokinase / guanosine-3',5'-bis(diphosphate) 3'-diphosphatase: CP980_08645, CP980_27200.
- GDP <=> GTP. GTP + Pyruvate <=> GDP + Phosphoenolpyruvate (R00430, EC 2.7.1.40). Catalysed by pyruvate kinase: pyk.
- GTP <=> 3',5'-Cyclic GMP. GTP <=> 3',5'-Cyclic GMP + Diphosphate (R00434, EC 4.6.1.1). Catalysed by adenylate cyclase: CP980_12835.
- Guanine <=> GMP. GMP + Diphosphate <=> Guanine + 5-Phospho-alpha-D-ribose 1-diphosphate (R01229, EC 2.4.2.8). Catalysed by hypoxanthine phosphoribosyltransferase: hpt (CP980_15435).
- Xanthine <=> Xanthosine 5'-phosphate. Xanthosine 5'-phosphate + Diphosphate <=> Xanthine + 5-Phospho-alpha-D-ribose 1-diphosphate (R02142, EC 2.4.2.8). Catalysed by hypoxanthine phosphoribosyltransferase: hpt.
- Xanthosine 5'-phosphate <=> Xanthosine. Xanthosine 5'-phosphate + H2O <=> Xanthosine + Orthophosphate (R02719, EC 3.1.3.5). Catalysed by 5'-nucleotidase: CP980_04855, CP980_18265; 5'-nucleotidase: CP980_21320; 5'/3'-nucleotidase: surE.
- Xanthosine <=> Xanthine. Xanthosine + Orthophosphate <=> Xanthine + alpha-D-Ribose 1-phosphate (R02297, EC 2.4.2.1). Catalysed by purine-nucleoside phosphorylase: CP980_12900.
- dGTP <=> dGMP. dGTP + H2O <=> dGMP + Diphosphate (R01855, EC 3.6.1.-). Catalysed by XTP/dITP diphosphohydrolase: rdgB (CP980_21110).
- dGTP <=> Deoxyguanosine. dGTP + H2O <=> Deoxyguanosine + Triphosphate (R01856, EC 3.1.5.1). Catalysed by dGTPase: CP980_22755.
- Deoxyguanosine <=> dGMP. dGMP + H2O <=> Deoxyguanosine + Orthophosphate (R01968, EC 3.1.3.5). Catalysed by 5'-nucleotidase: CP980_04855, CP980_18265; 5'-nucleotidase: CP980_21320; 5'/3'-nucleotidase: surE.
- Deoxyguanosine <=> Guanine. Deoxyguanosine + Orthophosphate <=> Guanine + 2-Deoxy-D-ribose 1-phosphate (R01969, EC 2.4.2.1). Catalysed by purine-nucleoside phosphorylase: CP980_12900.
- Tetrahydrofolate <=> 10-Formyltetrahydrofolate. 10-Formyltetrahydrofolate + H2O <=> Formate + Tetrahydrofolate (R00944, EC 3.5.1.10). Catalysed by formyltetrahydrofolate deformylase: purU (CP980_19090).
- Folinic acid <=> 5,10-Methenyltetrahydrofolate. ATP + Folinic acid + H+ <=> ADP + Orthophosphate + 5,10-Methenyltetrahydrofolate (R02301, EC 6.3.3.2). Catalysed by 5-formyltetrahydrofolate cyclo-ligase: CP980_19885.
- Tetrahydrofolate <=> 10-Formyltetrahydrofolate. L-Methionyl-tRNA + 10-Formyltetrahydrofolate <=> Tetrahydrofolate + N-Formylmethionyl-tRNA (R03940, EC 2.1.2.9). Catalysed by methionyl-tRNA formyltransferase: CP980_27425.
- Tetrahydrofolate <=> 5,10-Methenyltetrahydrofolate. 5'-Phosphoribosylglycinamide + 5,10-Methenyltetrahydrofolate + H2O <=> 5'-Phosphoribosyl-N-formylglycinamide + Tetrahydrofolate (R04326, EC 2.1.2.2). Catalysed by phosphoribosylglycinamide formyltransferase 1: CP980_13310.
- L-Methionine <=> Methanethiol. O-Acetyl-L-homoserine + Methanethiol <=> L-Methionine + Acetate (R00651, EC 2.5.1.49). Catalysed by O-acetylhomoserine (thiol)-lyase: CP980_33015.
- Thiosulfate <=> Sulfite. Thiosulfate + Cyanide ion <=> Sulfite + Thiocyanate (R01931, EC 2.8.1.1). Catalysed by thiosulfate/3-mercaptopyruvate sulfurtransferase: CP980_08340, CP980_11175, CP980_18325.
- Adenylyl sulfate <=> P1,P4-Bis(5'-adenosyl)tetraphosphate. Adenylyl sulfate + ATP <=> Sulfate + P1,P4-Bis(5'-adenosyl)tetraphosphate (R01618, EC 2.7.7.53). Catalysed by ATP adenylyltransferase: CP980_27115.
- AMP <=> Adenosine. ATP + Adenosine <=> ADP + AMP (R00185, EC 2.7.1.20). Catalysed by adenosine kinase: CP980_24060.
- Adenosine <=> Adenine. Adenosine + Orthophosphate <=> Adenine + alpha-D-Ribose 1-phosphate (R01561, EC 2.4.2.1). Catalysed by purine-nucleoside phosphorylase: CP980_12900; purine-nucleoside/S-methyl-5'-thioadenosine phosphorylase / adenosine deaminase: pgeF.
- AMP <=> Adenine. AMP + Diphosphate <=> Adenine + 5-Phospho-alpha-D-ribose 1-diphosphate (R00190, EC 2.4.2.7). Catalysed by adenine phosphoribosyltransferase: CP980_27195.
- P1,P4-Bis(5'-adenosyl)tetraphosphate <=> ADP. ADP + ATP <=> Orthophosphate + P1,P4-Bis(5'-adenosyl)tetraphosphate (R00126, EC 2.7.7.53). Catalysed by ATP adenylyltransferase: CP980_27115.
- ATP <=> 3',5'-Cyclic AMP. ATP <=> 3',5'-Cyclic AMP + Diphosphate (R00089, EC 4.6.1.1). Catalysed by adenylate cyclase: CP980_12835.
- dATP <=> dADP. dATP + Pyruvate <=> dADP + Phosphoenolpyruvate (R01138, EC 2.7.1.40). Catalysed by pyruvate kinase: pyk.
- dADP <=> dAMP. ATP + dAMP <=> ADP + dADP (R01547, EC 2.7.4.3). Catalysed by adenylate kinase: CP980_13760.
- dAMP <=> Deoxyadenosine. dAMP + H2O <=> Deoxyadenosine + Orthophosphate (R02088, EC 3.1.3.5). Catalysed by 5'-nucleotidase: CP980_04855, CP980_18265; 5'-nucleotidase: CP980_21320; 5'/3'-nucleotidase: surE.
- Deoxyadenosine <=> Deoxyinosine. Deoxyadenosine + H2O <=> Deoxyinosine + Ammonia (R02556, EC 3.5.4.4). Catalysed by adenosine deaminase: CP980_01615, CP980_12995, CP980_14025.
- Deoxyadenosine <=> Adenine. Deoxyadenosine + Orthophosphate <=> Adenine + 2-Deoxy-D-ribose 1-phosphate (R02557, EC 2.4.2.1). Catalysed by purine-nucleoside phosphorylase: CP980_12900.
- Methanesulfonic acid <=> Sulfite. Methanesulfonic acid + Reduced FMN + Oxygen <=> FMN + Sulfite + H2O + Formaldehyde (R10206, EC 1.14.14.34, 1.14.14.5). Catalysed by FMN reductase: ssuE (CP980_08035), CP980_29015.
- Cob(I)yrinate a,c diamide <=> Adenosyl cobyrinate a,c diamide. Cob(I)yrinate a,c diamide + ATP <=> Adenosyl cobyrinate a,c diamide + Triphosphate (R05220, EC 2.5.1.17). Catalysed by cob(I)alamin adenosyltransferase: CP980_10605; cob(I)alamin adenosyltransferase: cobO.
- 1-(5'-Phosphoribosyl)-5-amino-4-imidazolecarboxamide <=> 5-Amino-4-imidazolecarboxyamide. 1-(5'-Phosphoribosyl)-5-amino-4-imidazolecarboxamide + Diphosphate <=> 5-Amino-4-imidazolecarboxyamide + 5-Phospho-alpha-D-ribose 1-diphosphate (R04378, EC 2.4.2.7). Catalysed by adenine phosphoribosyltransferase: CP980_27195.
- Inosine <=> Hypoxanthine. Inosine + H2O <=> Hypoxanthine + D-Ribose (R01770, EC 3.2.2.2). Catalysed by inosine/uridine nucleosidase: CP980_31400.
- Hypoxanthine <=> Deoxyinosine. Deoxyinosine + Orthophosphate <=> Hypoxanthine + 2-Deoxy-D-ribose 1-phosphate (R02748, EC 2.4.2.1). Catalysed by purine-nucleoside phosphorylase: CP980_12900.
- IMP <=> Hypoxanthine. IMP + Diphosphate <=> Hypoxanthine + 5-Phospho-alpha-D-ribose 1-diphosphate (R01132, EC 2.4.2.8). Catalysed by hypoxanthine phosphoribosyltransferase: hpt.
- IMP <=> GMP. IMP + Ammonia + NADP+ <=> GMP + NADPH + H+ (R01134, EC 1.7.1.7). Catalysed by GMP reductase: CP980_27620.
- Dimethylallyl diphosphate <=> tRNA containing 6-isopentenyladenosine. Dimethylallyl diphosphate + tRNA adenine <=> Diphosphate + tRNA containing 6-isopentenyladenosine (R01122, EC 2.5.1.75). Catalysed by tRNA dimethylallyltransferase: miaA (CP980_08660).
- 3-Methyl-2-oxobutanoic acid <=> L-Valine. L-Valine + Pyruvate <=> 3-Methyl-2-oxobutanoic acid + L-Alanine (R01215, EC 2.6.1.66). Catalysed by alanine-synthesizing transaminase: CP980_12620.
- 3-Methyl-2-oxobutanoic acid <=> L-Valine. L-Valine + H2O + NAD+ <=> 3-Methyl-2-oxobutanoic acid + Ammonia + NADH + H+ (R01434, EC 1.4.1.23). Catalysed by valine dehydrogenase (NAD+): CP980_17820.
- 3-Methyl-2-oxobutanoic acid <=> [Dihydrolipoyllysine-residue (2-methylpropanoyl)transferase] S-(2-methylpropanoyl)dihydrolipoyllysine. 3-Methyl-2-oxobutanoic acid + Enzyme N6-(lipoyl)lysine <=> [Dihydrolipoyllysine-residue (2-methylpropanoyl)transferase] S-(2-methylpropanoyl)dihydrolipoyllysine + CO2 (R01701, EC 1.2.4.4). Catalysed by 2-oxoisovalerate dehydrogenase E1 component subunit alpha: pdhA; 2-oxoisovalerate dehydrogenase E1 component subunit beta: CP980_16585, CP980_16665.
- 2-Oxobutanoate <=> Propanoyl-CoA. 2-Oxobutanoate + CoA <=> Propanoyl-CoA + Formate (R06987, EC 2.3.1.54). Catalysed by formate C-acetyltransferase: pflB.
- 2-Oxobutanoate <=> 2-(alpha-Hydroxypropyl)thiamine diphosphate. 2-Oxobutanoate + Thiamin diphosphate <=> 2-(alpha-Hydroxypropyl)thiamine diphosphate + CO2 (R10996, EC 1.2.4.4). Catalysed by 2-oxoisovalerate dehydrogenase E1 component subunit alpha: pdhA; 2-oxoisovalerate dehydrogenase E1 component subunit beta: CP980_16585, CP980_16665.
- 2-(alpha-Hydroxypropyl)thiamine diphosphate <=> Enzyme N6-(S-propyldihydrolipoyl)lysine. 2-(alpha-Hydroxypropyl)thiamine diphosphate + Enzyme N6-(lipoyl)lysine <=> Enzyme N6-(S-propyldihydrolipoyl)lysine + Thiamin diphosphate (R10997, EC 1.2.4.4). Catalysed by 2-oxoisovalerate dehydrogenase E1 component subunit alpha: pdhA; 2-oxoisovalerate dehydrogenase E1 component subunit beta: CP980_16585, CP980_16665.
- (S)-3-Methyl-2-oxopentanoic acid <=> [Dihydrolipoyllysine-residue (2-methylpropanoyl)transferase] S-(2-methylbutanoyl)dihydrolipoyllysine. (S)-3-Methyl-2-oxopentanoic acid + Enzyme N6-(lipoyl)lysine <=> [Dihydrolipoyllysine-residue (2-methylpropanoyl)transferase] S-(2-methylbutanoyl)dihydrolipoyllysine + CO2 (R04225, EC 1.2.4.4). Catalysed by 2-oxoisovalerate dehydrogenase E1 component subunit alpha: pdhA; 2-oxoisovalerate dehydrogenase E1 component subunit beta: CP980_16585, CP980_16665.
- (S)-2-Methylbutanoyl-CoA <=> [Dihydrolipoyllysine-residue (2-methylpropanoyl)transferase] S-(2-methylbutanoyl)dihydrolipoyllysine. (S)-2-Methylbutanoyl-CoA + Enzyme N6-(dihydrolipoyl)lysine <=> CoA + [Dihydrolipoyllysine-residue (2-methylpropanoyl)transferase] S-(2-methylbutanoyl)dihydrolipoyllysine (R03174, EC 2.3.1.168). Catalysed by 2-oxoisovalerate dehydrogenase E2 component (dihydrolipoyl transacylase): CP980_16580, CP980_16660.
- D-Fructose <=> D-Fructose 6-phosphate. ATP + D-Fructose <=> ADP + D-Fructose 6-phosphate (R00760, EC 2.7.1.4). Catalysed by fructokinase: CP980_25195.
- D-Fructose 1-phosphate <=> Glycerone phosphate. D-Fructose 1-phosphate <=> Glycerone phosphate + D-Glyceraldehyde (R02568, EC 4.1.2.13). Catalysed by fructose-bisphosphate aldolase, class II: CP980_16065, CP980_29750.
- D-Fructose 1-phosphate <=> D-Fructose 1,6-bisphosphate. ATP + D-Fructose 1-phosphate <=> ADP + D-Fructose 1,6-bisphosphate (R13203, EC 2.7.1.56). Catalysed by 1-phosphofructokinase: pfkB (CP980_19640).
- alpha-D-Glucose <=> beta-D-Glucose (R01602, EC 5.1.3.3). Catalysed by aldose 1-epimerase: CP980_16075, CP980_29650.
- beta-D-Glucose <=> beta-D-Glucose 6-phosphate. ATP + beta-D-Glucose <=> ADP + beta-D-Glucose 6-phosphate (R01600, EC 2.7.1.2). Catalysed by glucokinase: CP980_08690, CP980_18640, CP980_24205.
- beta-D-Glucose <=> beta-D-Glucose 6-phosphate. Polyphosphate + beta-D-Glucose <=> Polyphosphate + beta-D-Glucose 6-phosphate (R02187, EC 2.7.1.63). Catalysed by polyphosphate glucokinase: CP980_12270.
- alpha-D-Glucose 6-phosphate <=> alpha-D-Glucose. Protein N(pi)-phospho-L-histidine + D-Glucose <=> Protein histidine + alpha-D-Glucose 6-phosphate (R02738, EC 2.7.1.199). Catalysed by sugar PTS system EIIA component: CP980_28025.
- CTP <=> CMP. CTP + H2O <=> CMP + Diphosphate (R00515, EC 3.6.1.-). Catalysed by nucleoside triphosphate pyrophosphatase: CP980_12855.
- CMP <=> Cytidine. CMP + H2O <=> Cytidine + Orthophosphate (R00511, EC 3.1.3.5). Catalysed by 5'-nucleotidase: CP980_04855, CP980_18265; 5'-nucleotidase: CP980_21320; 5'/3'-nucleotidase: surE.
- Cytidine <=> Uridine. Cytidine + H2O <=> Uridine + Ammonia (R01878, EC 3.5.4.5). Catalysed by cytidine deaminase: CP980_13055, CP980_18115.
- Uridine <=> Uracil. Uridine + H2O <=> Uracil + D-Ribose (R01080, EC 3.2.2.3). Catalysed by inosine/uridine nucleosidase: CP980_31400.
- Uracil <=> Cytosine. Cytosine + H2O <=> Uracil + Ammonia (R00974, EC 3.5.4.1). Catalysed by cytosine/creatinine deaminase: CP980_14090, CP980_15880.
- Uracil <=> Pseudouridine 5'-phosphate. Uracil + D-Ribose 5-phosphate <=> Pseudouridine 5'-phosphate + H2O (R01055, EC 4.2.1.70). Catalysed by pseudouridylate synthase: CP980_25120.
- CMP <=> Cytidine. ATP + Cytidine <=> ADP + CMP (R00513, EC 2.7.1.48). Catalysed by uridine kinase: CP980_12935.
- CMP <=> Cytidine. UTP + Cytidine <=> UDP + CMP (R00516). Catalysed by uridine kinase: CP980_12935.
- CMP <=> Cytidine. GTP + Cytidine <=> GDP + CMP (R00517, EC 2.7.1.48). Catalysed by uridine kinase: CP980_12935.
- CMP <=> Cytidine. dATP + Cytidine <=> dADP + CMP (R01548). Catalysed by uridine kinase: CP980_12935.
- CMP <=> Cytidine. dGTP + Cytidine <=> dGDP + CMP (R02091). Catalysed by uridine kinase: CP980_12935.
- CMP <=> Cytidine. dCTP + Cytidine <=> dCDP + CMP (R02371). Catalysed by uridine kinase: CP980_12935.
- CMP <=> Cytidine. dUTP + Cytidine <=> dUDP + CMP (R02372). Catalysed by uridine kinase: CP980_12935.
- CDP <=> CMP. ATP + CMP <=> ADP + CDP (R00512, EC 2.7.4.25). Catalysed by CMP/dCMP kinase: CP980_26010.
- dCTP <=> dUTP. dCTP + H2O <=> dUTP + Ammonia (R02325, EC 3.5.4.13). Catalysed by dCTP deaminase: CP980_16195.
- dUDP <=> dUMP. ATP + dUMP <=> ADP + dUDP (R02098, EC 2.7.4.9). Catalysed by dTMP kinase: CP980_06970, CP980_15660.
- L-Serine <=> Dehydroalanine. L-Serine <=> Dehydroalanine + H2O (R00590, EC 4.3.1.17). Catalysed by L-serine dehydratase: CP980_10135.
- L-Serine <=> L-Cysteine. L-Serine + Hydrogen sulfide <=> L-Cysteine + H2O (R00891, EC 4.2.1.22). Catalysed by cystathionine beta-synthase: CP980_20345.
- L-Serine <=> 5,10-Methylenetetrahydromethanopterin. L-Serine + 5,6,7,8-Tetrahydromethanopterin <=> 5,10-Methylenetetrahydromethanopterin + Glycine + H2O (R09099, EC 2.1.2.1). Catalysed by glycine hydroxymethyltransferase: CP980_10130, CP980_10685, CP980_13240.
- D-Glycerate <=> 2-Hydroxy-3-oxopropanoate. D-Glycerate + NAD+ <=> 2-Hydroxy-3-oxopropanoate + NADH + H+ (R01745, EC 1.1.1.60). Catalysed by 2-hydroxy-3-oxopropionate reductase: CP980_06880.
- D-Glycerate <=> 2-Hydroxy-3-oxopropanoate. D-Glycerate + NADP+ <=> 2-Hydroxy-3-oxopropanoate + NADPH + H+ (R01747, EC 1.1.1.60). Catalysed by 2-hydroxy-3-oxopropionate reductase: CP980_06880.
- Chitin <=> N-Acetyl-D-glucosamine. Chitin + H2O <=> N-Acetyl-D-glucosamine + Chitin (R01206, EC 3.2.1.14). Catalysed by chitinase: CP980_03905, CP980_10625, CP980_21375, CP980_27735.
- Chitosan <=> D-Glucosaminide. Chitosan + H2O <=> D-Glucosaminide + Chitosan (R02833, EC 3.2.1.132). Catalysed by chitosanase: CP980_05670.
- Chitin <=> Chitobiose. Chitin + H2O <=> Chitobiose + Chitin (R02334, EC 3.2.1.14). Catalysed by chitinase: CP980_03905, CP980_10625, CP980_21375, CP980_27735.
- Chitobiose <=> N-Acetyl-D-glucosamine. Chitobiose + H2O <=> 2 N-Acetyl-D-glucosamine (R00022, EC 3.2.1.52). Catalysed by beta-N-acetylhexosaminidase: CP980_11455, CP980_21685; hexosaminidase: CP980_02065, CP980_04225, CP980_20875, CP980_21540.
- Uroporphyrinogen I <=> Coproporphyrinogen I. Uroporphyrinogen I <=> Coproporphyrinogen I + 4 CO2 (R04972, EC 4.1.1.37). Catalysed by uroporphyrinogen decarboxylase: hemE.
- Protoporphyrin <=> Magnesium protoporphyrin. ATP + Protoporphyrin + Magnesium cation + H2O <=> ADP + Orthophosphate + Magnesium protoporphyrin + 2 H+ (R03877, EC 6.6.1.1). Catalysed by magnesium chelatase subunit D: CP980_25510.
- Heme <=> Heme O. Heme + H2O + trans,trans-Farnesyl diphosphate <=> Heme O + Diphosphate (R07411, EC 2.5.1.141). Catalysed by heme o synthase: CP980_25300.
- Heme <=> Biliverdin. Heme + 6 Reduced ferredoxin + 3 Oxygen + 6 H+ <=> Biliverdin + Fe2+ + CO + 6 Oxidized ferredoxin + 3 H2O (R11579, EC 1.14.15.20). Catalysed by heme oxygenase (biliverdin-producing, ferredoxin): CP980_23520.
- Hydroxyproline <=> L-1-Pyrroline-3-hydroxy-5-carboxylate. Hydroxyproline + NAD+ <=> L-1-Pyrroline-3-hydroxy-5-carboxylate + NADH + H+ (R03291, EC 1.5.1.2). Catalysed by pyrroline-5-carboxylate reductase: proC.
- Hydroxyproline <=> L-1-Pyrroline-3-hydroxy-5-carboxylate. Hydroxyproline + NADP+ <=> L-1-Pyrroline-3-hydroxy-5-carboxylate + NADPH + H+ (R03293, EC 1.5.1.2). Catalysed by pyrroline-5-carboxylate reductase: proC.
- L-Proline <=> D-Proline (R01255, EC 5.1.1.4). Catalysed by proline racemase: CP980_07855, CP980_07860.
- alpha-D-Ribose 1-phosphate <=> D-Ribose 5-phosphate (R01057, EC 5.4.2.2). Catalysed by phosphoglucomutase: CP980_02155.
- UMP <=> UTP. UTP + H2O <=> UMP + Diphosphate (R00662, EC 3.6.1.-). Catalysed by nucleoside triphosphate pyrophosphatase: CP980_12855.
- UMP <=> Uridine. UMP + H2O <=> Uridine + Orthophosphate (R00963, EC 3.1.3.5). Catalysed by 5'-nucleotidase: CP980_04855, CP980_18265; 5'-nucleotidase: CP980_21320; 5'/3'-nucleotidase: surE.
- UMP <=> Uracil. UMP + Diphosphate <=> Uracil + 5-Phospho-alpha-D-ribose 1-diphosphate (R00966, EC 2.4.2.9). Catalysed by uracil phosphoribosyltransferase: CP980_17620; pyrimidine operon attenuation protein / uracil phosphoribosyltransferase: pyrR (CP980_27350).
- UMP <=> Uridine. UTP + Uridine <=> UDP + UMP (R00967). Catalysed by uridine kinase: CP980_12935.
- UMP <=> Uridine. GTP + Uridine <=> GDP + UMP (R00968, EC 2.7.1.48). Catalysed by uridine kinase: CP980_12935.
- UMP <=> Uridine. ITP + Uridine <=> IDP + UMP (R00970). Catalysed by uridine kinase: CP980_12935.
- UMP <=> Uridine. dGTP + Uridine <=> dGDP + UMP (R01880). Catalysed by uridine kinase: CP980_12935.
- UMP <=> Uridine. dTTP + Uridine <=> dTDP + UMP (R02097). Catalysed by uridine kinase: CP980_12935.
- UMP <=> Uridine. dCTP + Uridine <=> dCDP + UMP (R02327). Catalysed by uridine kinase: CP980_12935.
- UMP <=> Uridine. dUTP + Uridine <=> dUDP + UMP (R02332). Catalysed by uridine kinase: CP980_12935.
- Riboflavin <=> FMN. FMN + H2O <=> Riboflavin + Orthophosphate (R00548, EC 3.1.3.102). Catalysed by FMN hydrolase / 5-amino-6-(5-phospho-D-ribitylamino)uracil phosphatase: CP980_05990.
- Thiamin diphosphate <=> Thiamin monophosphate. Thiamin diphosphate + H2O <=> Thiamin monophosphate + Orthophosphate (R00615, EC 3.6.1.-). Catalysed by ribosome biogenesis GTPase / thiamine phosphate phosphatase: rsgA.
- Thiamin diphosphate <=> Thiamin triphosphate. Thiamin diphosphate + ADP <=> Thiamin triphosphate + AMP (R11319, EC 2.7.4.3). Catalysed by adenylate kinase: CP980_13760.
- 1-Phosphatidyl-D-myo-inositol <=> Inositol 1-phosphate. 1-Phosphatidyl-D-myo-inositol + H2O <=> Inositol 1-phosphate + 1,2-Diacyl-sn-glycerol (R03332, EC 3.1.4.3). Catalysed by phospholipase C: CP980_07405, CP980_09860, CP980_31705.
- Inositol 1-phosphate <=> myo-Inositol. Inositol 1-phosphate + H2O <=> myo-Inositol + Orthophosphate (R01185, EC 3.1.3.25). Catalysed by myo-inositol-1(or 4)-monophosphatase: CP980_08310, CP980_33370.
- myo-Inositol <=> 2,4,6/3,5-Pentahydroxycyclohexanone. myo-Inositol + NAD+ <=> 2,4,6/3,5-Pentahydroxycyclohexanone + NADH + H+ (R01183, EC 1.1.1.18). Catalysed by myo-inositol 2-dehydrogenase / D-chiro-inositol 1-dehydrogenase: CP980_06755, CP980_21735.
- 2,4,6/3,5-Pentahydroxycyclohexanone <=> 3D-3,5/4-Trihydroxycyclohexane-1,2-dione. 2,4,6/3,5-Pentahydroxycyclohexanone <=> 3D-3,5/4-Trihydroxycyclohexane-1,2-dione + H2O (R02782, EC 4.2.1.44). Catalysed by inosose dehydratase: CP980_21740.
- 3D-3,5/4-Trihydroxycyclohexane-1,2-dione <=> 5-Deoxy-D-glucuronate. 3D-3,5/4-Trihydroxycyclohexane-1,2-dione + H2O <=> 5-Deoxy-D-glucuronate (R08603, EC 3.7.1.22). Catalysed by 3D-(3,5/4)-trihydroxycyclohexane-1,2-dione acylhydrolase (decyclizing): iolD (CP980_21755).
- 5-Deoxy-D-glucuronate <=> 2-Deoxy-5-keto-D-gluconic acid (R08503, EC 5.3.1.30). Catalysed by 5-deoxy-glucuronate isomerase: iolB (CP980_21750).
- 1-Phosphatidyl-D-myo-inositol <=> Phosphatidyl-myo-inositol monomannoside. GDP-D-mannose + 1-Phosphatidyl-D-myo-inositol <=> GDP + Phosphatidyl-myo-inositol monomannoside (R12038, EC 2.4.1.345). Catalysed by phosphatidyl-myo-inositol alpha-mannosyltransferase: CP980_27140.
- Triacylated phosphatidyl-myo-inositol monomannoside <=> Triacylated phosphatidyl-myo-inositol dimannoside. GDP-D-mannose + Triacylated phosphatidyl-myo-inositol monomannoside <=> GDP + Triacylated phosphatidyl-myo-inositol dimannoside (R12041, EC 2.4.1.346). Catalysed by phosphatidyl-myo-inositol dimannoside synthase: CP980_24160.
- Phosphatidyl-myo-inositol monomannoside <=> Phosphatidyl-myo-inositol dimannoside. GDP-D-mannose + Phosphatidyl-myo-inositol monomannoside <=> GDP + Phosphatidyl-myo-inositol dimannoside (R12040, EC 2.4.1.346). Catalysed by phosphatidyl-myo-inositol dimannoside synthase: CP980_24160.
- Menaquinone <=> Menaquinol. Menaquinone + H+ + NADH <=> Menaquinol + NAD+ (R02964, EC 1.6.5.2). Catalysed by NAD(P)H dehydrogenase (quinone): CP980_14795, CP980_14810; NAD(P)H dehydrogenase (quinone): CP980_14225, CP980_31025.
- 4-Hydroxybenzoate <=> 4-Hydroxybenzaldehyde. 4-Hydroxybenzaldehyde + NAD+ + H2O <=> 4-Hydroxybenzoate + NADH + H+ (R01293, EC 1.2.1.28). Catalysed by benzaldehyde dehydrogenase (NAD): CP980_05010.
- 2-Polyprenyl-6-methoxy-1,4-benzoquinone <=> 2-Polyprenyl-3-methyl-6-methoxy-1,4-benzoquinone. 2-Polyprenyl-6-methoxy-1,4-benzoquinone + S-Adenosyl-L-methionine <=> 2-Polyprenyl-3-methyl-6-methoxy-1,4-benzoquinone + S-Adenosyl-L-homocysteine (R08774). Catalysed by demethylmenaquinone methyltransferase / 2-methoxy-6-polyprenyl-1,4-benzoquinol methylase: CP980_14390.
- Links Ubiquinol and Ubiquinone. 2 Ubiquinol + Oxygen + 4 H+ <=> 2 Ubiquinone + 2 H2O + 4 H+ (R11325, EC 7.1.1.7). Catalysed by cytochrome bd ubiquinol oxidase subunit I: CP980_17220, CP980_29640; cytochrome bd ubiquinol oxidase subunit II: cydB (CP980_17225), CP980_29635.
- L-Homocysteine <=> L-Methionine. S-Methyl-L-methionine + L-Homocysteine <=> 2 L-Methionine (R11063, EC 2.1.1.10). Catalysed by homocysteine S-methyltransferase: CP980_07965.
- meso-2,6-Diaminoheptanedioate <=> UDP-N-acetylmuramoyl-L-alanyl-gamma-D-glutamyl-meso-2,6-diaminopimelate. ATP + UDP-N-acetylmuramoyl-L-alanyl-D-glutamate + meso-2,6-Diaminoheptanedioate <=> ADP + Orthophosphate + UDP-N-acetylmuramoyl-L-alanyl-gamma-D-glutamyl-meso-2,6-diaminopimelate (R02788, EC 6.3.2.13). Catalysed by UDP-N-acetylmuramoyl-L-alanyl-D-glutamate--2,6-diaminopimelate ligase: CP980_24405, CP980_32500.
- UDP-N-acetylmuramoyl-L-alanyl-gamma-D-glutamyl-meso-2,6-diaminopimelate <=> UDP-N-acetylmuramoyl-L-alanyl-D-glutamyl-6-carboxy-L-lysyl-D-alanyl-D-alanine. ATP + UDP-N-acetylmuramoyl-L-alanyl-gamma-D-glutamyl-meso-2,6-diaminopimelate + D-Alanyl-D-alanine <=> ADP + Orthophosphate + UDP-N-acetylmuramoyl-L-alanyl-D-glutamyl-6-carboxy-L-lysyl-D-alanyl-D-alanine (R04617, EC 6.3.2.10). Catalysed by UDP-N-acetylmuramoyl-tripeptide--D-alanyl-D-alanine ligase: murF (CP980_24410).
- UDP-N-acetylmuramoyl-L-alanyl-D-glutamyl-6-carboxy-L-lysyl-D-alanyl-D-alanine <=> Undecaprenyl-diphospho-N-acetylmuramoyl-L-alanyl-D-glutamyl-meso-2,6-diaminopimeloyl-D-alanyl-D-alanine. UDP-N-acetylmuramoyl-L-alanyl-D-glutamyl-6-carboxy-L-lysyl-D-alanyl-D-alanine + di-trans,poly-cis-Undecaprenyl phosphate <=> UMP + Undecaprenyl-diphospho-N-acetylmuramoyl-L-alanyl-D-glutamyl-meso-2,6-diaminopimeloyl-D-alanyl-D-alanine (R05630, EC 2.7.8.13). Catalysed by phospho-N-acetylmuramoyl-pentapeptide-transferase: CP980_24415.
- Undecaprenyl-diphospho-N-acetylmuramoyl-L-alanyl-D-glutamyl-meso-2,6-diaminopimeloyl-D-alanyl-D-alanine <=> Undecaprenyl-diphospho-N-acetylmuramoyl-(N-acetylglucosamine)-L-alanyl-D-glutamyl-meso-2,6-diaminopimeloyl-D-alanyl-D-alanine. Undecaprenyl-diphospho-N-acetylmuramoyl-L-alanyl-D-glutamyl-meso-2,6-diaminopimeloyl-D-alanyl-D-alanine + UDP-N-acetyl-alpha-D-glucosamine <=> Undecaprenyl-diphospho-N-acetylmuramoyl-(N-acetylglucosamine)-L-alanyl-D-glutamyl-meso-2,6-diaminopimeloyl-D-alanyl-D-alanine + UDP (R05032, EC 2.4.1.227). Catalysed by UDP-N-acetylglucosamine--N-acetylmuramyl-(pentapeptide) pyrophosphoryl-undecaprenol N-acetylglucosamine transferase: CP980_00030, murG (CP980_24430), CP980_24510.
- Sucrose <=> D-Glucose + D-Fructose. Sucrose + H2O <=> D-Fructose + D-Glucose (R00801, EC 3.2.1.20). Catalysed by alpha-glucosidase: CP980_08435, CP980_23705, CP980_23725, CP980_28005.
- alpha,alpha-Trehalose <=> D-Glucose. alpha,alpha-Trehalose + Orthophosphate <=> D-Glucose + beta-D-Glucose 1-phosphate (R02727, EC 2.4.1.64). Catalysed by alpha,alpha-trehalose phosphorylase: CP980_01200.
- UDP-glucose <=> alpha,alpha'-Trehalose 6-phosphate. UDP-glucose + alpha-D-Glucose 6-phosphate <=> UDP + alpha,alpha'-Trehalose 6-phosphate (R02737, EC 2.4.1.15). Catalysed by trehalose 6-phosphate synthase: CP980_18660.
- alpha,alpha'-Trehalose 6-phosphate <=> alpha,alpha-Trehalose. alpha,alpha'-Trehalose 6-phosphate + H2O <=> alpha,alpha-Trehalose + Orthophosphate (R02778, EC 3.1.3.12). Catalysed by trehalose 6-phosphate phosphatase: otsB (CP980_18655).
- Cellobiose <=> D-Glucose. Cellobiose + H2O <=> 2 D-Glucose (R00306, EC 3.2.1.21). Catalysed by beta-glucosidase: CP980_11195, CP980_22965, CP980_28295, CP980_31780; beta-glucosidase: CP980_03330, CP980_30180, CP980_30885.
